Fatty acid elongation in Stenotrophomonas maltophilia
Subsystem of 40324.967 (emmamglass/ProbioticsAndWomensHealth), a genome-scale metabolic model of Stenotrophomonas maltophilia. It holds 26 reactions and 12 genes.
The model file names no subsystems; reactions are grouped by the subsystem or pathway that their identifiers have in BiGG, VMH, KEGG or MetaCyc, so a group may be only a fragment of its pathway.
The model names genes by KEGG entries, such as buj:BurJV3_3399. These are probably homologs, not this organism's own genes.

reaction | equation | compartment | EC | gene rule | PMID
(3R)-3-Hydroxyacyl-CoA:NADP+ oxidoreductase | (R)-3-Hydroxyacyl-CoA + NADP <-> 3-Oxoacyl-CoA + NADPH + H+ | cytosol | 1.1.1.330, 1.1.1.36 | buj:BurJV3_3399 or sml:Smlt3325 | -
(3S)-3-Hydroxyacyl-CoA hydro-lyase | (S)-3-Hydroxyacyl-CoA <-> trans-2-Enoyl-CoA + H2O | cytosol | 4.2.1.-, 4.2.1.134, 4.2.1.17 | dex:HWD60_13890 | -
3-Hydroxyacyl-Coa Dehydrogenase (C12:0) | 3-Oxododecanoyl-CoA + NADH + H+ <-> NAD + (S)-3-Hydroxydodecanoyl-CoA | cytosol | 1.1.1.211, 1.1.1.35 | bja:blr2428 or smz:SMD_3133 or sml:Smlt2052 | -
Enoyl-Coa Hydratase (C12:0) | (S)-3-Hydroxydodecanoyl-CoA <-> (2E)-Dodecenoyl-CoA + H2O | cytosol | 4.2.1.17, 4.2.1.74 | dex:HWD60_13890 or bja:blr2428 or smz:SMD_3133 or asoc:CB4_02579 | -
NADPH-dependent trans-2-enoyl-CoA reductase | NADP + Lauroyl-CoA <-> NADPH + H+ + (2E)-Dodecenoyl-CoA | cytosol | 1.3.1.38, 1.3.1.8 | micc:AUP74_02356 | -
3-Hydroxyacyl-Coa Dehydrogenase (C14:0) | 3-Oxotetradecanoyl-CoA + NADH + H+ <-> NAD + (S)-3-Hydroxytetradecanoyl-CoA | cytosol | 1.1.1.211, 1.1.1.35 | bja:blr2428 or smz:SMD_3133 or sml:Smlt2052 | -
Enoyl-Coa Hydratase (C14:0) | (S)-3-Hydroxytetradecanoyl-CoA <-> (2E)-Tetradecenoyl-CoA + H2O | cytosol | 4.2.1.17, 4.2.1.74 | dex:HWD60_13890 or bja:blr2428 or smz:SMD_3133 or asoc:CB4_02579 | -
Trans-Tetradec-2-Enoyl-Coa Reductase | NADPH + H+ + (2E)-Tetradecenoyl-CoA <-> NADP + Myristoyl-CoA | cytosol | 1.3.1.38, 1.3.1.8 | micc:AUP74_02356 | -
3-ketoacyl-CoA thiolase | CoA + 3-Oxopalmitoyl-CoA <-> Acetyl-CoA + Myristoyl-CoA | cytosol | 2.3.1.155, 2.3.1.16 | sml:Smlt2051 | -
Acetyl-Coa C-Acyltransferase, Putative / 3-Ketoacyl-Coa Thiolase, Putative | Acetyl-CoA + Butyryl-CoA <-> CoA + 3-Oxohexanoyl-CoA | cytosol | 2.3.1.16, 2.3.1.9 | smz:SMD_0118 or sml:Smlt2051 or sml:Smlt3525 or smz:SMD_3106 | -
3-Hydroxyacyl-Coa Dehydrogenase (C6:0) | 3-Oxohexanoyl-CoA + NADH + H+ <-> NAD + (S)-Hydroxyhexanoyl-CoA | cytosol | 1.1.1.211, 1.1.1.35 | bja:blr2428 or smz:SMD_3133 or sml:Smlt2052 | -
Enoyl-Coa Hydratase (C6:0) | (S)-Hydroxyhexanoyl-CoA <-> (2E)-Hexenoyl-CoA + H2O | cytosol | 4.2.1.-, 4.2.1.17, 4.2.1.74 | dex:HWD60_13890 or bja:blr2428 or smz:SMD_3133 or asoc:CB4_02579 | -
Trans-Hex-2-Enoyl-Coa Reductase | NADPH + H+ + (2E)-Hexenoyl-CoA <-> NADP + Hexanoyl-CoA | cytosol | 1.3.1.38, 1.3.1.8 | micc:AUP74_02356 | -
Acetyl-Coa C-Acyltransferase, Putative / 3-Ketoacyl-Coa Thiolase, Putative | Acetyl-CoA + Hexanoyl-CoA <-> CoA + 3-Oxooctanoyl-CoA | cytosol | 2.3.1.16 | sml:Smlt2051 | -
3-Hydroxyacyl-Coa Dehydrogenase (C8:0) | 3-Oxooctanoyl-CoA + NADH + H+ <-> NAD + (S)-Hydroxyoctanoyl-CoA | cytosol | 1.1.1.211, 1.1.1.35 | bja:blr2428 or smz:SMD_3133 or sml:Smlt2052 | -
Enoyl-Coa Hydratase (C8:0) | (S)-Hydroxyoctanoyl-CoA <-> (2E)-Octenoyl-CoA + H2O | cytosol | 4.2.1.17, 4.2.1.74 | dex:HWD60_13890 or bja:blr2428 or smz:SMD_3133 or asoc:CB4_02579 | -
Trans-Oct-2-Enoyl-Coa Reductase | NADPH + H+ + (2E)-Octenoyl-CoA <-> NADP + Octanoyl-CoA | cytosol | 1.3.1.38, 1.3.1.8 | micc:AUP74_02356 | -
3-ketoacyl-CoA thiolase | 3-Oxodecanoyl-CoA + CoA <-> Acetyl-CoA + Octanoyl-CoA | cytosol | 2.3.1.16 | sml:Smlt2051 | -
3-ketoacyl-CoA thiolase | CoA + 3-Oxododecanoyl-CoA <-> Acetyl-CoA + Decanoyl-CoA | cytosol | 2.3.1.16 | sml:Smlt2051 | -
3-ketoacyl-CoA thiolase | CoA + 3-Oxotetradecanoyl-CoA <-> Acetyl-CoA + Lauroyl-CoA | cytosol | 2.3.1.16 | sml:Smlt2051 | -
Trans-Dec-2-Enoyl-Coa Reductase | NADPH + H+ + (2E)-Decenoyl-CoA <-> NADP + Decanoyl-CoA | cytosol | 1.3.1.38, 1.3.1.8 | micc:AUP74_02356 | -
3-Hydroxyacyl-Coa Dehydrogenase (C16:0) | 3-Oxopalmitoyl-CoA + NADH + H+ <-> NAD + (S)-3-Hydroxyhexadecanoyl-CoA | cytosol | 1.1.1.211, 1.1.1.35 | bja:blr2428 or smz:SMD_3133 or sml:Smlt2052 | -
Enoyl-Coa Hydratase (C16:0) | (S)-3-Hydroxyhexadecanoyl-CoA <-> (2E)-Hexadecenoyl-CoA + H2O | cytosol | 4.2.1.17, 4.2.1.74 | dex:HWD60_13890 or bja:blr2428 or smz:SMD_3133 or asoc:CB4_02579 | -
Hexadecanoyl-Coa:Nadp+ Trans-2-Oxidoreductase; | NADPH + H+ + (2E)-Hexadecenoyl-CoA <-> NADP + Palmitoyl-CoA | cytosol | 1.3.1.38, 1.3.1.8 | micc:AUP74_02356 | -
3-Hydroxyacyl-Coa Dehydrogenase (C10:0) | NADH + H+ + 3-Oxodecanoyl-CoA <-> NAD + (S)-Hydroxydecanoyl-CoA | cytosol | 1.1.1.211, 1.1.1.35 | sml:Smlt2052 | -
Enoyl-Coa Hydratase (C10:0) | (S)-Hydroxydecanoyl-CoA <-> (2E)-Decenoyl-CoA + H2O | cytosol | 4.2.1.17, 4.2.1.74 | dex:HWD60_13890 or bja:blr2428 or smz:SMD_3133 or asoc:CB4_02579 | -